One subsystem of 16bestgem Phytophthora infestans, a genome-scale metabolic model of Phytophthora infestans: 5 reactions and 7 genes.

reaction | equation | compartment | EC | gene rule | PMID
ATP:thiamin pyrophosphotransferase | thiamine + ATP -> H+ + thiamine diphosphate + AMP | cytosol | - | (PITG_07866T0) or (PITG_12163T0) or (PITG_06143T0) | -
Thiamin hydrolase | H2O + thiamine -> H+ + 5-(2-hydroxyethyl)-4-methylthiazole + 4-amino-2-methyl-5-pyrimidinemethanol | cytosol | - | PITG_03582T0 | -
ATP:4-amino-5-hydroxymethyl-2-methylpyrimidine 5-phosphotransferase | ATP + 4-amino-2-methyl-5-pyrimidinemethanol -> H+ + ADP + 4-amino-2-methyl-5-(phosphooxymethyl)pyrimidine | cytosol | - | PITG_03582T0 | -
ATP:4-amino-2-methyl-5-phosphomethylpyrimidine phosphotransferase | 4-amino-2-methyl-5-(phosphooxymethyl)pyrimidine + ATP -> 4-amino-2-methyl-5-(diphosphooxymethyl)pyrimidine + ADP | cytosol | - | PITG_03582T0 | -
ATP:4-methyl-5-(2-hydroxyethyl)-thiazole 2-phosphotransferase | ATP + 5-(2-hydroxyethyl)-4-methylthiazole -> H+ + ADP + 4-methyl-5-(2-phosphooxyethyl)thiazole | cytosol | - | PITG_16342T0 and PITG_00118T0 and PITG_16341T0 | -

Genes: PITG_03582T0, PITG_07866T0, PITG_12163T0, PITG_06143T0, PITG_16342T0, PITG_00118T0, PITG_16341T0

Subsystem: thiamine salvage IV (yeast)